A KEGG organism pathway
Organism: Rhizobium sp. SL42 (Prokaryotes > Bacteria > Alphaproteobacteria > Rhizobium)
Derived from the reference map by orthology, which does not show that the pathway is active here.
Only part of this genome's gene assignments is listed here.

Reactions
* Benzoate => (1R,6S)-1,6-Dihydroxycyclohexa-2,4-diene-1-carboxylate. Benzoate + NADH + H+ + Oxygen <=> (1R,6S)-1,6-Dihydroxycyclohexa-2,4-diene-1-carboxylate + NAD+ (R05621, EC 1.14.12.10). Catalysed by benzoate/toluate 1,2-dioxygenase subunit beta: benB (IM739_21290).
* Toluate => cis-1,2-Dihydroxy-4-methylcyclohexa-3,5-diene-1-carboxylate. Toluate + Oxygen + NADH + H+ <=> cis-1,2-Dihydroxy-4-methylcyclohexa-3,5-diene-1-carboxylate + NAD+ (R05290, EC 1.14.12.-). Catalysed by benzoate/toluate 1,2-dioxygenase subunit beta: benB.
* o-Toluate => 1,2-Dihydroxy-6-methylcyclohexa-3,5-dienecarboxylate. o-Toluate + Oxygen + NADH + H+ <=> 1,2-Dihydroxy-6-methylcyclohexa-3,5-dienecarboxylate + NAD+ (R05428, EC 1.14.12.-). Catalysed by benzoate/toluate 1,2-dioxygenase subunit beta: benB.
* m-Methylbenzoate => 1,6-Dihydroxy-5-methylcyclohexa-2,4-dienecarboxylate. m-Methylbenzoate + NADH + Oxygen + H+ <=> 1,6-Dihydroxy-5-methylcyclohexa-2,4-dienecarboxylate + NAD+ (R05665, EC 1.14.12.-). Catalysed by benzoate/toluate 1,2-dioxygenase subunit beta: benB.
* Catechol => cis,cis-Muconate. Catechol + Oxygen <=> cis,cis-Muconate (R00817, EC 1.13.11.1). Catalysed by catechol 1,2-dioxygenase: catA (IM739_21300).
* 4-Methylcatechol => 3-Methyl-cis,cis-hexadienedioate. 4-Methylcatechol + Oxygen <=> 3-Methyl-cis,cis-hexadienedioate (R05299, EC 1.13.11.1). Catalysed by catechol 1,2-dioxygenase: catA.
* Toluate => cis-1,2-Dihydroxy-4-methylcyclohexa-3,5-diene-1-carboxylate. Toluate + Oxygen + NADPH + H+ <=> cis-1,2-Dihydroxy-4-methylcyclohexa-3,5-diene-1-carboxylate + NADP+ (R05291, EC 1.14.12.-). Catalysed by benzoate/toluate 1,2-dioxygenase subunit beta: benB.
* 3,4-Dihydroxybenzoate => 3-Carboxy-cis,cis-muconate. 3,4-Dihydroxybenzoate + Oxygen <=> 3-Carboxy-cis,cis-muconate (R01631, EC 1.13.11.3). Catalysed by protocatechuate 3,4-dioxygenase, beta subunit: pcaH (IM739_18685).
* 4-Hydroxybenzoate => 3,4-Dihydroxybenzoate. 4-Hydroxybenzoate + Oxygen + NADPH + H+ <=> 3,4-Dihydroxybenzoate + NADP+ + H2O (R01298, EC 1.14.13.2). Catalysed by p-hydroxybenzoate 3-monooxygenase: pobA (IM739_20300).
* Benzoate => (1R,6S)-1,6-Dihydroxycyclohexa-2,4-diene-1-carboxylate. Benzoate + NADPH + H+ + Oxygen <=> (1R,6S)-1,6-Dihydroxycyclohexa-2,4-diene-1-carboxylate + NADP+ (R05622, EC 1.14.12.10). Catalysed by benzoate/toluate 1,2-dioxygenase subunit beta: benB.
* 2-Fluorobenzoate => 6-Fluorocyclohexadiene-cis,cis-1,2-diol-1-carboxylate. 2-Fluorobenzoate + NADH + H+ + Oxygen <=> 6-Fluorocyclohexadiene-cis,cis-1,2-diol-1-carboxylate + NAD+ (R08101, EC 1.14.12.10). Catalysed by benzoate/toluate 1,2-dioxygenase subunit beta: benB.
* 3-Fluorobenzoate => 5-Fluorocyclohexadiene-cis,cis-1,2-diol-1-carboxylate. 3-Fluorobenzoate + NADH + H+ + Oxygen <=> 5-Fluorocyclohexadiene-cis,cis-1,2-diol-1-carboxylate + NAD+ (R08109, EC 1.14.12.10). Catalysed by benzoate/toluate 1,2-dioxygenase subunit beta: benB.
* 4-Fluorobenzoate => 4-Fluorocyclohexadiene-cis,cis-1,2-diol-1-carboxylate. 4-Fluorobenzoate + NADH + H+ + Oxygen <=> 4-Fluorocyclohexadiene-cis,cis-1,2-diol-1-carboxylate + NAD+ (R08110, EC 1.14.12.10). Catalysed by benzoate/toluate 1,2-dioxygenase subunit beta: benB.

The pathway described above: Degradation of aromatic compounds - Rhizobium sp. SL42
KEGG pathway rhiu01220
Class: Pathway map

Microorganisms are known to be capable of degrading diverse chemical substances including man-made chemicals in the environment that are mostly aromatic compounds. This diagram illustrates combination patterns of reaction modules for biodegradation of aromatic compounds, consisting of three main types of ring dihydroxylation modules, followed by meta- or ortho-cleavage modules, together with an optional preprocessing module for converting methyl group to carboxyl group on the aromatic ring.
